One subsystem of AGORA 1.03 Ruminococcus albus 7 = DSM 20455, a genome-scale metabolic model of Ruminococcus albus 7 = DSM 20455: 9 reactions and 11 genes.

1. Cytidine Deaminase, EC 3.5.4.5
   Cytidine + H2O + H+ → Ammonium + Uridine  (cytosol)
   Genes: (g.242552.CDS.1863 or g.242552.CDS.271) or g.242552.CDS.2571

2. Pyrimidine-Nucleoside Phosphorylase (Uracil), EC 2.4.2.2, 2.4.2.3
   phosphate + Uridine ⇌ alpha-D-Ribose 1-phosphate + uracil  (cytosol)
   Genes: g.242552.CDS.3187 or g.242552.CDS.699

3. DCMP Deaminase, EC 3.5.4.12
   dCMP + H2O + H+ ⇌ dUMP + Ammonium  (cytosol)
   Genes: g.242552.CDS.3282

4. dCTP aminohydrolase (dUMP-forming)
   dCTP + 2 H2O → dUMP + Ammonium + Diphosphate  (cytosol)
   Genes: g.242552.CDS.271 or g.242552.CDS.1863

5. Deoxycytidine Deaminase, EC 3.5.4.5
   Deoxycytidine + H2O + H+ → Deoxyuridine + Ammonium  (cytosol)
   Genes: (g.242552.CDS.271 or g.242552.CDS.1863) or g.242552.CDS.2571

6. Dihydropyrimidinase (5, 6-Dihydrouracil), EC 3.5.2.2
   5,6-dihydrouracil + H2O → N-carbamoyl-beta-alaninate + H+  (cytosol)
   Genes: g.242552.CDS.106 or g.242552.CDS.3039

7. Dihydropyrimidinase (Dihydrothymine), EC 3.5.2.2
   5,6-dihydrothymine + H2O → 3-Ureidoisobutyrate + H+  (cytosol)
   Genes: g.242552.CDS.106 or g.242552.CDS.3039

8. DUTP Diphosphatase, EC 3.6.1.-, 3.6.1.23, 3.6.1.9
   dUTP + H2O → dUMP + H+ + Diphosphate  (cytosol)
   Genes: g.242552.CDS.1061 or g.242552.CDS.3602

9. P1,P4-Bis(5-nucleosyl)-tetraphosphate nucleotidohydrolase
   H2O + P1,P4-Bis(5-uridyl) tetraphosphate; UppppU ⇌ 2 H+ + UMP + UTP  (cytosol)
   Genes: g.242552.CDS.320

Subsystem: Pyrimidine catabolism